Transport in an organism or community that the file does not name
Subsystem of lane122s000602_bin.1.o (franciscozorrilla/soil_auxo), a genome-scale metabolic model of an organism or community that the file does not name. It holds 107 reactions and 92 genes.
The model file names no subsystems; reactions are grouped by the subsystem or pathway that their identifiers have in BiGG, VMH, KEGG or MetaCyc, so a group may be only a fragment of its pathway.

1. MNXR68734 (4HBAt)
   4-Hydroxy-benzyl alcohol [extracellular space] <-> 4-Hydroxy-benzyl alcohol [cytosol]

2. 5-Dehydro-D-gluconate transport (transport mechanism unknown - evidence from biolog data) (5DGLCN_Et)
   5-Dehydro-D-gluconate [extracellular space] <-> 5-Dehydro-D-gluconate [cytosol]

3. L arabinitol transport via passive diffusion (ABTt_1)
   L Arabinitol [extracellular space] <-> L Arabinitol [cytosol]

4. Adenosine transport in via proton symport (ADNt2)
   Adenosine [extracellular space] + H+ [extracellular space] -> Adenosine [cytosol] + H+ [cytosol]
   Genes: k141_673923_flag_0_multi_6_6426_len_6286_4

5. L-alanine transport via ABC system (ALAabc)
   L-Alanine [extracellular space] + ATP [cytosol] + H2O [cytosol] -> ADP [cytosol] + L-Alanine [cytosol] + H+ [cytosol] + Phosphate [cytosol]
   Genes: k141_153210_flag_1_multi_9_0000_len_16346_6 and k141_153210_flag_1_multi_9_0000_len_16346_7

6. ARBT6Pt
   Arbutin 6-phosphate [extracellular space] <-> Arbutin 6-phosphate [cytosol]

7. L-arabinose transport via ABC system (ARBabc), EC 3.6.3.17
   L-Arabinose [extracellular space] + ATP [cytosol] + H2O [cytosol] -> ADP [cytosol] + L-Arabinose [cytosol] + H+ [cytosol] + Phosphate [cytosol]
   Genes: k141_605341_flag_1_multi_7_8612_len_8179_3 and k141_758324_flag_0_multi_6_3058_len_2685_3

8. L-arabinose transport via proton symport (ARBt2r)
   L-Arabinose [extracellular space] + H+ [extracellular space] -> L-Arabinose [cytosol] + H+ [cytosol]
   Genes: k141_275537_flag_0_multi_6_7157_len_10640_3

9. L asparagine reversible transport via proton symport (ASNt2r)
   L-Asparagine [extracellular space] + H+ [extracellular space] -> L-Asparagine [cytosol] + H+ [cytosol]
   Genes: k141_269995_flag_0_multi_6_4250_len_6850_2

10. L aspartate reversible transport via proton symport (ASPt2r)
   L-Aspartate [extracellular space] + H+ [extracellular space] -> L-Aspartate [cytosol] + H+ [cytosol]
   Genes: k141_269995_flag_0_multi_6_4250_len_6850_2

11. Beta Alanine transport in via proton symport (BALAt2r)
   Beta-Alanine [extracellular space] + H+ [extracellular space] -> Beta-Alanine [cytosol] + H+ [cytosol]
   Genes: k141_601878_flag_1_multi_7_7188_len_6542_6

12. Butanesulfonate transport via ABC system (BUTSabc)
   ATP [cytosol] + Butanesulfonate [extracellular space] + H2O [cytosol] -> ADP [cytosol] + Butanesulfonate [cytosol] + H+ [cytosol] + Phosphate [cytosol]
   Genes: k141_389002_flag_0_multi_7_0000_len_3550_3 and k141_475543_flag_0_multi_8_7968_len_9433_4

13. Calcium efflux  via ABC system (CA2abc1), EC 3.6.3.8
   ATP [cytosol] + Calcium [cytosol] + H2O [cytosol] -> ADP [cytosol] + Calcium [extracellular space] + H+ [cytosol] + Phosphate [cytosol]
   Genes: k141_398510_flag_0_multi_9_7253_len_33082_25

14. Cadminum transport out via antiport (CD2t4)
   Cadmium [cytosol] + H+ [extracellular space] + Potassium [extracellular space] -> Cadmium [extracellular space] + H+ [cytosol] + Potassium [cytosol]
   Genes: k141_452864_flag_0_multi_8_8239_len_9428_11

15. Potassium transport via uniport (facilitated diffusion) (Kt1)
   Potassium [extracellular space] <-> Potassium [cytosol]
   Genes: k141_675844_flag_1_multi_7_0000_len_5058_3 or k141_766770_flag_1_multi_7_0000_len_4682_2

16. Cellobiose transport via ATP transporter (CELLBabc)
   ATP [cytosol] + Cellobiose [extracellular space] + H2O [cytosol] -> ADP [cytosol] + Cellobiose [cytosol] + H+ [cytosol] + Phosphate [cytosol]
   Genes: (k141_479556_flag_1_multi_9_0000_len_6300_4 and k141_8069_flag_1_multi_7_0000_len_5185_2 and k141_8069_flag_1_multi_7_0000_len_5185_3) or (k141_479556_flag_1_multi_9_0000_len_6300_2 and k141_479556_flag_1_multi_9_0000_len_6300_4 and k141_709910_flag_1_multi_6_6333_len_21481_6 and k141_8069_flag_1_multi_7_0000_len_5185_3)

17. Methanethiol diffusion (CH4St)
   Methanethiol [extracellular space] <-> Methanethiol [cytosol]

18. Choline transport via ABC system (CHLabc)
   ATP [cytosol] + Choline [extracellular space] + H2O [cytosol] -> ADP [cytosol] + Choline [cytosol] + H+ [cytosol] + Phosphate [cytosol]
   Genes: k141_91142_flag_0_multi_7_0000_len_6931_2

19. CMP transport inout via proton symport (CMPt6)
   CMP [extracellular space] + H+ [extracellular space] -> CMP [cytosol] + H+ [cytosol]

20. COAt
   CoA [extracellular space] <-> CoA [cytosol]

21. Cytosine transport in via proton symport (CSNt2)
   Cytosine [extracellular space] + H+ [extracellular space] -> Cytosine [cytosol] + H+ [cytosol]
   Genes: k141_512712_flag_0_multi_6_8078_len_4339_4 or k141_673923_flag_0_multi_6_6426_len_6286_4

22. Major Facilitator(MFS) TCDB:2.A.1.14.6 (Clt)
   Chloride [extracellular space] <-> Chloride [cytosol]

23. Dihydroxyacetone transport via facilitated diffusion (DHAt)
   Dihydroxyacetone [extracellular space] <-> Dihydroxyacetone [cytosol]

24. Dipeptide transport via ABC system  ala asp (DIPEPabc1)
   Ala L asp L [extracellular space] + ATP [cytosol] + H2O [cytosol] -> ADP [cytosol] + Ala L asp L [cytosol] + H+ [cytosol] + Phosphate [cytosol]
   Genes: k141_575050_flag_0_multi_6_6960_len_3881_2 and k141_709910_flag_1_multi_6_6333_len_21481_6 and k141_720239_flag_0_multi_8_7170_len_2629_2

25. Dipeptide transport via ABC system  gly glu (DIPEPabc10)
   ATP [cytosol] + Gly glu L [extracellular space] + H2O [cytosol] -> ADP [cytosol] + Gly glu L [cytosol] + H+ [cytosol] + Phosphate [cytosol]
   Genes: k141_575050_flag_0_multi_6_6960_len_3881_2 and k141_709910_flag_1_multi_6_6333_len_21481_6 and k141_720239_flag_0_multi_8_7170_len_2629_2

26. Dipeptide transport via ABC system  met ala (DIPEPabc12)
   ATP [cytosol] + H2O [cytosol] + Met L ala L C8H16N2O3S [extracellular space] -> ADP [cytosol] + H+ [cytosol] + Met L ala L C8H16N2O3S [cytosol] + Phosphate [cytosol]
   Genes: k141_575050_flag_0_multi_6_6960_len_3881_2 and k141_709910_flag_1_multi_6_6333_len_21481_6 and k141_720239_flag_0_multi_8_7170_len_2629_2

27. Dipeptide transport via ABC system  gly asp (DIPEPabc13)
   ATP [cytosol] + Gly asp L [extracellular space] + H2O [cytosol] -> ADP [cytosol] + Gly asp L [cytosol] + H+ [cytosol] + Phosphate [cytosol]
   Genes: k141_575050_flag_0_multi_6_6960_len_3881_2 and k141_709910_flag_1_multi_6_6333_len_21481_6 and k141_720239_flag_0_multi_8_7170_len_2629_2

28. Dipeptide transport via ABC system  gly pro L (DIPEPabc14)
   ATP [cytosol] + Gly pro L C7H12N2O3 [extracellular space] + H2O [cytosol] -> ADP [cytosol] + Gly pro L C7H12N2O3 [cytosol] + H+ [cytosol] + Phosphate [cytosol]
   Genes: k141_575050_flag_0_multi_6_6960_len_3881_2 and k141_709910_flag_1_multi_6_6333_len_21481_6 and k141_720239_flag_0_multi_8_7170_len_2629_2

29. Dipeptide transport via ABC system  cgly (DIPEPabc15)
   ATP [cytosol] + Cys Gly [extracellular space] + H2O [cytosol] -> ADP [cytosol] + Cys Gly [cytosol] + H+ [cytosol] + Phosphate [cytosol]
   Genes: k141_575050_flag_0_multi_6_6960_len_3881_2 and k141_709910_flag_1_multi_6_6333_len_21481_6 and k141_720239_flag_0_multi_8_7170_len_2629_2

30. Dipeptide transport via ABC system  ala glu (DIPEPabc3)
   Ala L glu L [extracellular space] + ATP [cytosol] + H2O [cytosol] -> ADP [cytosol] + Ala L glu L [cytosol] + H+ [cytosol] + Phosphate [cytosol]
   Genes: k141_575050_flag_0_multi_6_6960_len_3881_2 and k141_709910_flag_1_multi_6_6333_len_21481_6 and k141_720239_flag_0_multi_8_7170_len_2629_2

31. Dipeptide transport via ABC system  gly asn (DIPEPabc8)
   ATP [cytosol] + Gly asn L [extracellular space] + H2O [cytosol] -> ADP [cytosol] + Gly asn L [cytosol] + H+ [cytosol] + Phosphate [cytosol]
   Genes: k141_575050_flag_0_multi_6_6960_len_3881_2 and k141_709910_flag_1_multi_6_6333_len_21481_6 and k141_720239_flag_0_multi_8_7170_len_2629_2

32. Ethanesulfonate transport via ABC system (ETHSabc)
   ATP [cytosol] + Ethanesulfonate [extracellular space] + H2O [cytosol] -> ADP [cytosol] + Ethanesulfonate [cytosol] + H+ [cytosol] + Phosphate [cytosol]
   Genes: k141_389002_flag_0_multi_7_0000_len_3550_3 and k141_475543_flag_0_multi_8_7968_len_9433_4

33. Iron (II) transport via ABC system (FE2abc)
   ATP [cytosol] + Fe2+ [extracellular space] + H2O [cytosol] -> ADP [cytosol] + Fe2+ [cytosol] + H+ [cytosol] + Phosphate [cytosol]
   Genes: k141_367604_flag_1_multi_7_0000_len_10528_2

34. Iron (III) transport via ABC system (FE3abc), EC 3.6.3.30
   ATP [cytosol] + Iron (Fe3+) [extracellular space] + H2O [cytosol] -> ADP [cytosol] + Iron (Fe3+) [cytosol] + H+ [cytosol] + Phosphate [cytosol]
   Genes: k141_157880_flag_0_multi_8_0000_len_5986_2 or k141_277070_flag_0_multi_3_7684_len_3583_2 or k141_535478_flag_1_multi_5_0000_len_1857_2

35. Ferric iron uptake, plasma membrane (FE3t)
   Iron (Fe3+) [extracellular space] <-> Iron (Fe3+) [cytosol]
   Genes: k141_116255_flag_0_multi_7_9605_len_21552_2 and k141_607881_flag_1_multi_6_0000_len_16070_2 and k141_607881_flag_1_multi_6_0000_len_16070_3

36. Galactarate transport in via proton symport (GALCTRt2)
   D Galactarate [extracellular space] + H+ [extracellular space] -> D Galactarate [cytosol] + H+ [cytosol]

37. Galactitol transport via PEP:Pyr PTS (GALTpts)
   Galactitol [extracellular space] + Phosphoenolpyruvate [cytosol] -> Galactitol 1-phosphate [cytosol] + Pyruvate [cytosol]

38. Galactose transport via PTS (GALpts)
   D-Galactose [extracellular space] + Phosphoenolpyruvate [cytosol] <-> D-Galactose 6-phosphate [cytosol] + Pyruvate [cytosol]

39. D-galactose transport via ABC system (GALabc), EC 3.6.3.17
   ATP [cytosol] + D-Galactose [extracellular space] + H2O [cytosol] -> ADP [cytosol] + D-Galactose [cytosol] + H+ [cytosol] + Phosphate [cytosol]
   Genes: k141_162012_flag_1_multi_8_1295_len_5247_2 and k141_530474_flag_1_multi_7_5315_len_7947_3

40. D galactose transport in via proton symport (GALt2)
   D-Galactose [extracellular space] + H+ [extracellular space] -> D-Galactose [cytosol] + H+ [cytosol]
   Genes: k141_275537_flag_0_multi_6_7157_len_10640_3

41. D-glucose transport via ABC system (GLCabc), EC 3.6.3.17
   ATP [cytosol] + D-Glucose [extracellular space] + H2O [cytosol] -> ADP [cytosol] + D-Glucose [cytosol] + H+ [cytosol] + Phosphate [cytosol]
   Genes: k141_162012_flag_1_multi_8_1295_len_5247_2 and k141_530474_flag_1_multi_7_5315_len_7947_3

42. L-glutamine transport via ABC system (GLNabc), EC 3.6.3.21
   ATP [cytosol] + L-Glutamine [extracellular space] + H2O [cytosol] -> ADP [cytosol] + L-Glutamine [cytosol] + H+ [cytosol] + Phosphate [cytosol]
   Genes: k141_166403_flag_0_multi_7_9887_len_14990_7 or (k141_166403_flag_0_multi_7_9887_len_14990_7 and k141_87423_flag_0_multi_8_5710_len_12236_4)

43. Glucan transport via ATP transporter (GLUCAN2abc)
   ATP [cytosol] + Beta-1,3/1,4-glucan (Barley, n=6, Glc beta1->3,4 Glc) [extracellular space] + H2O [cytosol] -> ADP [cytosol] + Beta-1,3/1,4-glucan (Barley, n=6, Glc beta1->3,4 Glc) [cytosol] + H+ [cytosol] + Phosphate [cytosol]
   Genes: k141_270624_flag_0_multi_7_9902_len_8711_7

44. Glucan transport via ATP transporter (GLUCANabc)
   ATP [cytosol] + Beta-1,3/1,4-glucan (Barley, n=4, Glc beta1->3,4 Glc) [extracellular space] + H2O [cytosol] -> ADP [cytosol] + Beta-1,3/1,4-glucan (Barley, n=4, Glc beta1->3,4 Glc) [cytosol] + H+ [cytosol] + Phosphate [cytosol]
   Genes: k141_270624_flag_0_multi_7_9902_len_8711_7

45. L glutamate transport via proton symport  reversible (GLUt2r)
   L-Glutamate [extracellular space] + H+ [extracellular space] -> L-Glutamate [cytosol] + H+ [cytosol]
   Genes: k141_269995_flag_0_multi_6_4250_len_6850_2

46. Glycine betaine transport via ABC system (GLYBabc)
   ATP [cytosol] + Glycine betaine [extracellular space] + H2O [cytosol] -> ADP [cytosol] + Glycine betaine [cytosol] + H+ [cytosol] + Phosphate [cytosol]
   Genes: k141_48271_flag_1_multi_2_9465_len_4008_5 or k141_91142_flag_0_multi_7_0000_len_6931_2

47. Sn-Glycerol 3-phosphate transport via ABC system (GLYC3Pabc), EC 3.6.3.20
   ATP [cytosol] + Glycerol 3-phosphate [extracellular space] + H2O [cytosol] -> ADP [cytosol] + Glycerol 3-phosphate [cytosol] + H+ [cytosol] + Phosphate [cytosol]
   Genes: k141_162012_flag_1_multi_8_1295_len_5247_1 and k141_429948_flag_0_multi_3_7688_len_2580_3 and k141_605341_flag_1_multi_7_8612_len_8179_3

48. H2s transport (diffusion) (H2St1)
   Hydrogen sulfide [cytosol] <-> Hydrogen sulfide [extracellular space]
   Genes: none (spontaneous)

49. Hexanesulfonate transport via ABC system (HEXSabc)
   ATP [cytosol] + H2O [cytosol] + Hexanesulfonate [extracellular space] -> ADP [cytosol] + H+ [cytosol] + Hexanesulfonate [cytosol] + Phosphate [cytosol]
   Genes: k141_389002_flag_0_multi_7_0000_len_3550_3 and k141_475543_flag_0_multi_8_7968_len_9433_4

50. Hydroxymethl pyrimidine phosphate ABC transport (HMPPtr)
   4-Amino-5-hydroxymethyl-2-methylpyrimidine [extracellular space] + ATP [cytosol] + H2O [cytosol] -> 4-Amino-5-hydroxymethyl-2-methylpyrimidine [cytosol] + ADP [cytosol] + H+ [cytosol] + Phosphate [cytosol]

51. Ydroxyphenylacetate transport in via proton symporter (HPACt2r)
   4-Hydroxyphenylacetate [extracellular space] + H+ [extracellular space] -> 4-Hydroxyphenylacetate [cytosol] + H+ [cytosol]

52. Hydroquinone transport inout via proton symport (HQNt6)
   H+ [extracellular space] + Hydroquinone [extracellular space] <-> H+ [cytosol] + Hydroquinone [cytosol]

53. L-isoleucine transport via ABC system (ILEabc)
   ATP [cytosol] + H2O [cytosol] + L-Isoleucine [extracellular space] -> ADP [cytosol] + H+ [cytosol] + L-Isoleucine [cytosol] + Phosphate [cytosol]
   Genes: k141_153210_flag_1_multi_9_0000_len_16346_6 and k141_153210_flag_1_multi_9_0000_len_16346_7

54. Inositol transport in via ABC transport (INSTabc)
   ATP [cytosol] + H2O [cytosol] + Myo-Inositol [extracellular space] -> ADP [cytosol] + H+ [cytosol] + Myo-Inositol [cytosol] + Phosphate [cytosol]
   Genes: k141_403600_flag_1_multi_8_0000_len_14899_12

55. Inosine transport in via proton symport (INSt2)
   H+ [extracellular space] + Inosine [extracellular space] -> H+ [cytosol] + Inosine [cytosol]
   Genes: k141_673923_flag_0_multi_6_6426_len_6286_4

56. Isethionate transport via ABC system (ISTNTabc)
   ATP [cytosol] + H2O [cytosol] + Isethionate [extracellular space] -> ADP [cytosol] + H+ [cytosol] + Isethionate [cytosol] + Phosphate [cytosol]
   Genes: k141_389002_flag_0_multi_7_0000_len_3550_3 and k141_475543_flag_0_multi_8_7968_len_9433_4

57. Lactose transport via ABC system (import) (LCTSabc)
   ATP [cytosol] + H2O [cytosol] + Lactose [extracellular space] -> ADP [cytosol] + H+ [cytosol] + Lactose [cytosol] + Phosphate [cytosol]
   Genes: (k141_270624_flag_0_multi_7_9902_len_8711_6 and k141_270624_flag_0_multi_7_9902_len_8711_7) or (k141_605341_flag_1_multi_7_8612_len_8179_3 and k141_656501_flag_0_multi_1_8966_len_1902_1)

58. L-leucine transport via ABC system (LEUabc)
   ATP [cytosol] + H2O [cytosol] + L-Leucine [extracellular space] -> ADP [cytosol] + H+ [cytosol] + L-Leucine [cytosol] + Phosphate [cytosol]
   Genes: k141_153210_flag_1_multi_9_0000_len_16346_6 and k141_153210_flag_1_multi_9_0000_len_16346_7

59. Laminoribiose transport via ABC-transporter (LMN2abc)
   ATP [cytosol] + H2O [cytosol] + Laminaribiose [extracellular space] -> ADP [cytosol] + H+ [cytosol] + Laminaribiose [cytosol] + Phosphate [cytosol]
   Genes: (k141_162012_flag_1_multi_8_1295_len_5247_2 and k141_530474_flag_1_multi_7_5315_len_7947_3) or (k141_479556_flag_1_multi_9_0000_len_6300_2 and k141_479556_flag_1_multi_9_0000_len_6300_4 and k141_709910_flag_1_multi_6_6333_len_21481_6 and k141_8069_flag_1_multi_7_0000_len_5185_3)

60. L lysine transport out via proton antiport reversible (LYSt3r)
   H+ [extracellular space] + L-Lysine [cytosol] -> H+ [cytosol] + L-Lysine [extracellular space]
   Genes: k141_462353_flag_1_multi_8_0000_len_12489_7

61. Maltotriose transport via ABC system (MALTTRabc), EC 3.6.3
   ATP [cytosol] + H2O [cytosol] + Maltotriose [extracellular space] -> ADP [cytosol] + H+ [cytosol] + Maltotriose [cytosol] + Phosphate [cytosol]
   Genes: k141_66133_flag_1_multi_5_0000_len_3434_3 or (k141_162012_flag_1_multi_8_1295_len_5247_2 and k141_530474_flag_1_multi_7_5315_len_7947_3)

62. Maltose transport via ABC system (MALTabc), EC 3.6.3.19
   ATP [cytosol] + H2O [cytosol] + Maltose [extracellular space] -> ADP [cytosol] + H+ [cytosol] + Maltose [cytosol] + Phosphate [cytosol]
   Genes: k141_66133_flag_1_multi_5_0000_len_3434_3 or (k141_162012_flag_1_multi_8_1295_len_5247_1 and k141_162217_flag_0_multi_6_6879_len_7239_7) or (k141_162012_flag_1_multi_8_1295_len_5247_2 and k141_530474_flag_1_multi_7_5315_len_7947_3) or (k141_349166_flag_1_multi_12_0000_len_31246_20 and k141_530474_flag_1_multi_7_5315_len_7947_3) or (k141_656501_flag_0_multi_1_8966_len_1902_1 and k141_656501_flag_0_multi_1_8966_len_1902_2)

63. Mannobiose transport via ABC transporter (MANBabc)
   ATP [cytosol] + H2O [cytosol] + Mannobiose (beta-1,4) [extracellular space] -> ADP [cytosol] + H+ [cytosol] + Mannobiose (beta-1,4) [cytosol] + Phosphate [cytosol]
   Genes: (k141_479556_flag_1_multi_9_0000_len_6300_4 and k141_8069_flag_1_multi_7_0000_len_5185_2 and k141_8069_flag_1_multi_7_0000_len_5185_3) or (k141_270624_flag_0_multi_7_9902_len_8711_3 and k141_479556_flag_1_multi_9_0000_len_6300_4 and k141_8069_flag_1_multi_7_0000_len_5185_2 and k141_8069_flag_1_multi_7_0000_len_5185_3)

64. Melibiose transport via ABC system (import) (MELIBabc)
   ATP [cytosol] + H2O [cytosol] + Melibiose [extracellular space] -> ADP [cytosol] + H+ [cytosol] + Melibiose [cytosol] + Phosphate [cytosol]
   Genes: k141_162012_flag_1_multi_8_1295_len_5247_2 and k141_530474_flag_1_multi_7_5315_len_7947_3

65. D-methionine transport via ABC system (METDabc)
   ATP [cytosol] + H2O [cytosol] + D-Methionine [extracellular space] -> ADP [cytosol] + H+ [cytosol] + D-Methionine [cytosol] + Phosphate [cytosol]
   Genes: k141_285688_flag_1_multi_8_8991_len_14789_5 or k141_91142_flag_0_multi_7_0000_len_6931_2

66. L-methionine transport via ABC system (METabc)
   ATP [cytosol] + H2O [cytosol] + L-Methionine [extracellular space] -> ADP [cytosol] + H+ [cytosol] + L-Methionine [cytosol] + Phosphate [cytosol]
   Genes: k141_285688_flag_1_multi_8_8991_len_14789_5 or k141_91142_flag_0_multi_7_0000_len_6931_2

67. Magnesium transport in/out via permease (no H+) (MGt5)
   Magnesium [cytosol] <-> Magnesium [extracellular space]
   Genes: k141_295375_flag_0_multi_8_0000_len_2119_3 or k141_342877_flag_0_multi_6_8996_len_13417_3 or k141_342877_flag_0_multi_6_8996_len_13417_4 or k141_699765_flag_1_multi_6_3308_len_9737_3

68. Manganese transport via ABC system (MNabc), EC 3.6.3.35
   ATP [cytosol] + H2O [cytosol] + Manganese [extracellular space] -> ADP [cytosol] + H+ [cytosol] + Manganese [cytosol] + Phosphate [cytosol]
   Genes: k141_119031_flag_0_multi_7_9541_len_4588_1 or k141_142827_flag_1_multi_7_4493_len_23817_13

69. Manganese transport in via proton symport (MNt2)
   H+ [extracellular space] + Manganese [extracellular space] -> H+ [cytosol] + Manganese [cytosol]
   Genes: k141_342877_flag_0_multi_6_8996_len_13417_2 or k141_342877_flag_0_multi_6_8996_len_13417_5 or k141_68373_flag_0_multi_6_9853_len_4704_3

70. Molybdate transport via ABC system (MOBDabc), EC 3.6.3.29
   ATP [cytosol] + H2O [cytosol] + Molybdate [extracellular space] -> ADP [cytosol] + H+ [cytosol] + Molybdate [cytosol] + Phosphate [cytosol]
   Genes: k141_391733_flag_1_multi_7_0210_len_22694_17 or k141_494199_flag_1_multi_3_0000_len_3180_4 or k141_581770_flag_0_multi_6_6882_len_2838_2 or k141_727766_flag_0_multi_7_7886_len_4200_1 or (k141_581770_flag_0_multi_6_6882_len_2838_2 and k141_727766_flag_0_multi_7_7886_len_4200_1)

71. Methanesulfonate transport via ABC system (MSO3abc)
   ATP [cytosol] + H2O [cytosol] + Methanesulfonate [extracellular space] -> ADP [cytosol] + H+ [cytosol] + Methanesulfonate [cytosol] + Phosphate [cytosol]
   Genes: k141_389002_flag_0_multi_7_0000_len_3550_3 and k141_475543_flag_0_multi_8_7968_len_9433_4

72. NADH: quinone oxidoreductas, NQR-type (NADHNQR)
   4 H+ [cytosol] + Sodium [cytosol] + NADH [cytosol] + Ubiquinone-8 [cytosol] -> 3 H+ [periplasm] + Sodium [periplasm] + NAD+ [cytosol] + Ubiquinol-8 [cytosol]
   Genes: k141_355774_flag_0_multi_5_9725_len_2319_1

73. OXAt_1
   Oxalate [extracellular space] <-> Oxalate [cytosol]

74. Phosphate transport via ABC system (PIabc), EC 3.6.3.27
   ATP [cytosol] + H2O [cytosol] + Phosphate [extracellular space] -> ADP [cytosol] + H+ [cytosol] + 2 Phosphate [cytosol]
   Genes: k141_391733_flag_1_multi_7_0210_len_22694_3 or (k141_268442_flag_1_multi_7_0000_len_2931_2 and k141_614865_flag_0_multi_8_8706_len_10776_1)

75. L-proline transport via ABC system (PROabc)
   ATP [cytosol] + H2O [cytosol] + L-Proline [extracellular space] -> ADP [cytosol] + H+ [cytosol] + Phosphate [cytosol] + L-Proline [cytosol]
   Genes: k141_48271_flag_1_multi_2_9465_len_4008_5

76. Putrescine transport via ABC system (PTRCabc), EC 3.6.3.31
   ATP [cytosol] + H2O [cytosol] + Putrescine [extracellular space] -> ADP [cytosol] + H+ [cytosol] + Phosphate [cytosol] + Putrescine [cytosol]
   Genes: (k141_711540_flag_0_multi_7_2955_len_8566_5 and k141_711540_flag_0_multi_7_2955_len_8566_7 and k141_711540_flag_0_multi_7_2955_len_8566_8) or (k141_283754_flag_1_multi_8_4527_len_10596_6 and k141_283754_flag_1_multi_8_4527_len_10596_8 and k141_711540_flag_0_multi_7_2955_len_8566_5 and k141_711540_flag_0_multi_7_2955_len_8566_7)

77. L-rhamnose transport (ATP-dependent) (RMNabc)
   ATP [cytosol] + H2O [cytosol] + L-Rhamnose [extracellular space] -> ADP [cytosol] + H+ [cytosol] + Phosphate [cytosol] + L-Rhamnose [cytosol]
   Genes: k141_709910_flag_1_multi_6_6333_len_21481_8 and k141_720239_flag_0_multi_8_7170_len_2629_2

78. L serine reversible transport via proton symport (SERt2r)
   H+ [extracellular space] + L-Serine [extracellular space] -> H+ [cytosol] + L-Serine [cytosol]
   Genes: k141_269995_flag_0_multi_6_4250_len_6850_2

79. Sulfate transport in via proton symport (SO4t2)
   H+ [extracellular space] + Sulfate [extracellular space] -> H+ [cytosol] + Sulfate [cytosol]
   Genes: k141_488400_flag_0_multi_8_7896_len_21003_6 or k141_76821_flag_0_multi_8_9967_len_28843_12

80. Spermidine transport via ABC system (SPMDabc), EC 3.6.3.31
   ATP [cytosol] + H2O [cytosol] + Spermidine [extracellular space] -> ADP [cytosol] + H+ [cytosol] + Phosphate [cytosol] + Spermidine [cytosol]
   Genes: (k141_711540_flag_0_multi_7_2955_len_8566_5 and k141_711540_flag_0_multi_7_2955_len_8566_7 and k141_711540_flag_0_multi_7_2955_len_8566_8) or (k141_283754_flag_1_multi_8_4527_len_10596_6 and k141_283754_flag_1_multi_8_4527_len_10596_8 and k141_711540_flag_0_multi_7_2955_len_8566_5 and k141_711540_flag_0_multi_7_2955_len_8566_7)

81. Sulfoacetate transport via ABC system (SULAabc)
   ATP [cytosol] + H2O [cytosol] + Sulfoacetate [extracellular space] -> ADP [cytosol] + H+ [cytosol] + Phosphate [cytosol] + Sulfoacetate [cytosol]
   Genes: k141_389002_flag_0_multi_7_0000_len_3550_3 and k141_475543_flag_0_multi_8_7968_len_9433_4

82. Sulfate transport via ABC system (SULabc), EC 3.6.3.25
   ATP [cytosol] + H2O [cytosol] + Sulfate [extracellular space] -> ADP [cytosol] + H+ [cytosol] + Phosphate [cytosol] + Sulfate [cytosol]
   Genes: k141_581770_flag_0_multi_6_6882_len_2838_2 or k141_727766_flag_0_multi_7_7886_len_4200_1 or (k141_581770_flag_0_multi_6_6882_len_2838_2 and k141_727766_flag_0_multi_7_7886_len_4200_1)

83. Sulfur diffusion (St)
   Sulfur [extracellular space] <-> Sulfur [cytosol]
   Genes: none (spontaneous)

84. D-tartrate transport (transport mechanism unknown - evidence from biolog data) (TARTR_D_Et)
   D-tartrate [extracellular space] <-> D-tartrate [cytosol]

85. Taurine transport via ABC system (TAURabc), EC 3.6.3.36
   ATP [cytosol] + H2O [cytosol] + Taurine [extracellular space] -> ADP [cytosol] + H+ [cytosol] + Phosphate [cytosol] + Taurine [cytosol]
   Genes: k141_389002_flag_0_multi_7_0000_len_3550_3 and k141_475543_flag_0_multi_8_7968_len_9433_4

86. Trehalose  transport via ABC system (TREabc)
   ATP [cytosol] + H2O [cytosol] + Trehalose [extracellular space] -> ADP [cytosol] + H+ [cytosol] + Phosphate [cytosol] + Trehalose [cytosol]
   Genes: k141_66133_flag_1_multi_5_0000_len_3434_3

87. Thiosulfate transport via ABC system (TSULabc), EC 3.6.3.25
   ATP [cytosol] + H2O [cytosol] + Thiosulfate [extracellular space] -> ADP [cytosol] + H+ [cytosol] + Phosphate [cytosol] + Thiosulfate [cytosol]
   Genes: k141_581770_flag_0_multi_6_6882_len_2838_2 or k141_727766_flag_0_multi_7_7886_len_4200_1 or (k141_581770_flag_0_multi_6_6882_len_2838_2 and k141_727766_flag_0_multi_7_7886_len_4200_1)

88. L tyrosine reversible transport via proton symport (TYRt2r)
   H+ [extracellular space] + L-Tyrosine [extracellular space] -> H+ [cytosol] + L-Tyrosine [cytosol]

89. L-valine transport via ABC system (VALabc)
   ATP [cytosol] + H2O [cytosol] + L-Valine [extracellular space] -> ADP [cytosol] + H+ [cytosol] + Phosphate [cytosol] + L-Valine [cytosol]
   Genes: k141_153210_flag_1_multi_9_0000_len_16346_6 and k141_153210_flag_1_multi_9_0000_len_16346_7

90. Xylotriose ABC transport (XYL3abc)
   ATP [cytosol] + H2O [cytosol] + Xylotriose [extracellular space] -> ADP [cytosol] + H+ [cytosol] + Phosphate [cytosol] + Xylotriose [cytosol]
   Genes: k141_270624_flag_0_multi_7_9902_len_8711_7 and k141_8069_flag_1_multi_7_0000_len_5185_1

91. Oligo-xylan ABC transport (XYLANabc)
   ATP [cytosol] + H2O [cytosol] + Xylan (4 backbone units, 1 glcur side chain) [extracellular space] -> ADP [cytosol] + H+ [cytosol] + Phosphate [cytosol] + Xylan (4 backbone units, 1 glcur side chain) [cytosol]
   Genes: (k141_270624_flag_0_multi_7_9902_len_8711_7 and k141_8069_flag_1_multi_7_0000_len_5185_1) or (k141_709910_flag_1_multi_6_6333_len_21481_8 and k141_720239_flag_0_multi_8_7170_len_2629_2)

92. Xylobiose ABC transport (XYLBabc)
   ATP [cytosol] + H2O [cytosol] + Xylobiose [extracellular space] -> ADP [cytosol] + H+ [cytosol] + Phosphate [cytosol] + Xylobiose [cytosol]
   Genes: k141_270624_flag_0_multi_7_9902_len_8711_7 and k141_8069_flag_1_multi_7_0000_len_5185_1

93. D-xylose transport via ABC system (XYLabc)
   ATP [cytosol] + H2O [cytosol] + D-Xylose [extracellular space] -> ADP [cytosol] + H+ [cytosol] + Phosphate [cytosol] + D-Xylose [cytosol]
   Genes: (k141_270624_flag_0_multi_7_9902_len_8711_7 and k141_8069_flag_1_multi_7_0000_len_5185_1) or (k141_709910_flag_1_multi_6_6333_len_21481_8 and k141_720239_flag_0_multi_8_7170_len_2629_2) or (k141_248609_flag_1_multi_4_2153_len_5757_4 and k141_256227_flag_1_multi_7_3354_len_45732_20 and k141_607881_flag_1_multi_6_0000_len_16070_8)

94. D-xylose transport in via proton symport (XYLt2)
   H+ [extracellular space] + D-Xylose [extracellular space] -> H+ [cytosol] + D-Xylose [cytosol]
   Genes: k141_275537_flag_0_multi_6_7157_len_10640_3

95. Facilitated diffusion (r0963)
   Folate [extracellular space] -> Folate [cytosol]

96. Acetoin transport via ABC system (ACTNabc)
   R Acetoin [extracellular space] + ATP [cytosol] + H2O [cytosol] -> R Acetoin [cytosol] + ADP [cytosol] + H+ [cytosol] + Phosphate [cytosol]
   Genes: k141_42032_flag_0_multi_5_9699_len_3730_1 and k141_457487_flag_0_multi_8_7005_len_36520_22 and k141_651873_flag_0_multi_4_5996_len_3418_1

97. Acetoin efflux  via ABC system (ACTNabc1)
   R Acetoin [cytosol] + ATP [cytosol] + H2O [cytosol] -> R Acetoin [extracellular space] + ADP [cytosol] + H+ [cytosol] + Phosphate [cytosol]
   Genes: k141_42032_flag_0_multi_5_9699_len_3730_1 and k141_457487_flag_0_multi_8_7005_len_36520_22 and k141_651873_flag_0_multi_4_5996_len_3418_1

98. Cobalt (Co+2) transport via diffusion (extracellular to cytoplasm) (COBALTt5)
   Co2+ [cytosol] <-> Co2+ [extracellular space]
   Genes: k141_295375_flag_0_multi_8_0000_len_2119_3

99. Cobalt transport via ABC system (COabc)
   ATP [cytosol] + Co2+ [extracellular space] + H2O [cytosol] -> ADP [cytosol] + Co2+ [cytosol] + H+ [cytosol] + Phosphate [cytosol]
   Genes: k141_497084_flag_1_multi_6_0759_len_17741_10

100. Copper export via ATPase (Cut1), EC 3.6.3.4
   ATP [cytosol] + Copper [cytosol] + H2O [cytosol] -> ADP [cytosol] + Copper [extracellular space] + H+ [cytosol] + Phosphate [cytosol]
   Genes: k141_304406_flag_1_multi_9_0000_len_12106_3 or k141_304406_flag_1_multi_9_0000_len_12106_7

101. Copper transport via ABC system (Cuabc), EC 3.6.3.4
   ATP [cytosol] + Copper [extracellular space] + H2O [cytosol] -> ADP [cytosol] + Copper [cytosol] + H+ [cytosol] + Phosphate [cytosol]

102. Nickel transport via ABC system (NIabc), EC 3.6.3.24
   ATP [cytosol] + H2O [cytosol] + Nickel [extracellular space] -> ADP [cytosol] + H+ [cytosol] + Nickel [cytosol] + Phosphate [cytosol]
   Genes: k141_585192_flag_1_multi_1_0000_len_1814_2 or k141_773081_flag_0_multi_5_7527_len_8227_6

103. Nickel transport in/out via permease(noH+) (NIt5)
   Nickel [cytosol] <-> Nickel [extracellular space]
   Genes: k141_295375_flag_0_multi_8_0000_len_2119_3

104. D-ribose transport via ABC system (RIBabc), EC 3.6.3.17
   ATP [cytosol] + H2O [cytosol] + D-Ribose [extracellular space] -> ADP [cytosol] + H+ [cytosol] + Phosphate [cytosol] + D-Ribose [cytosol]
   Genes: (k141_248609_flag_1_multi_4_2153_len_5757_5 and k141_607881_flag_1_multi_6_0000_len_16070_6) or (k141_256227_flag_1_multi_7_3354_len_45732_22 and k141_607881_flag_1_multi_6_0000_len_16070_8 and k141_607881_flag_1_multi_6_0000_len_16070_9) or (k141_291466_flag_0_multi_8_0000_len_8833_4 and k141_607881_flag_1_multi_6_0000_len_16070_6 and k141_607881_flag_1_multi_6_0000_len_16070_8)

105. D ribose transport out via ABC system (RIBabc1)
   ATP [cytosol] + H2O [cytosol] + D-Ribose [cytosol] -> ADP [cytosol] + H+ [cytosol] + Phosphate [cytosol] + D-Ribose [extracellular space]
   Genes: k141_291466_flag_0_multi_8_0000_len_8833_4 and k141_607881_flag_1_multi_6_0000_len_16070_6 and k141_607881_flag_1_multi_6_0000_len_16070_8

106. Zinc transport out via antiport (ZN2t4)
   H+ [extracellular space] + Potassium [extracellular space] + Zinc [cytosol] -> H+ [cytosol] + Potassium [cytosol] + Zinc [extracellular space]
   Genes: k141_452864_flag_0_multi_8_8239_len_9428_11

107. Zinc transport via ABC system (ZNabc), EC 3.6.3.5
   ATP [cytosol] + H2O [cytosol] + Zinc [extracellular space] -> ADP [cytosol] + H+ [cytosol] + Phosphate [cytosol] + Zinc [cytosol]
   Genes: k141_119031_flag_0_multi_7_9541_len_4588_1 or k141_304406_flag_1_multi_9_0000_len_12106_4 or k141_344410_flag_1_multi_6_7998_len_6915_7